Lysine metabolism in Streptococcus infantis SK970
Subsystem of AGORA2 Streptococcus infantis SK970, a genome-scale metabolic model of Streptococcus infantis SK970, version 2.01. It holds 8 reactions and 12 genes.

reaction | equation | compartment | EC | gene rule | PMID
26DAPLLAT: L,L-diaminopimelate aminotransferase | LL-2,6-Diaminoheptanedioate + 2-Oxoglutarate ⇌ L-glutamate + H2O + H+ + 2,3,4,5-Tetrahydrodipicolinate | cytosol | 2.6.1.83 | 1035189.4.1630.peg | -
ACEDIPIT: Acetyl-L,L-diaminopimelate aminotransferase | 2-Oxoglutarate + N6-Acetyl-LL-2,6-diaminoheptanedioate ⇌ N Acetyl L 2 amino 6 oxopimelate + L-glutamate | cytosol | 2.6.1.- | 1035189.4.1631.peg | -
SACCRPOR: N6-(L-1,3-Dicarboxypropyl)-L-lysine:NAD+ oxidoreductase | H2O + NAD+ + L-saccharopinate(1-) ⇌ L-allysine + L-glutamate + H+ + NADH | cytosol | - | WP_025169286.1 | -
4HTHDR: 4-hydroxy-tetrahydrodipicolinate reductase | 4-hydroxy-tetrahydrodipicolinate + H+ + NADH ⇌ H2O + NAD+ + 2,3,4,5-Tetrahydrodipicolinate | cytosol | - | 1035189.4.1240.peg or 1035189.4.1241.peg | -
4HTHDS: 4-hydroxy-tetrahydrodipicolinate synthase | L-Aspartate 4-semialdehyde + Pyruvate ⇌ 4-hydroxy-tetrahydrodipicolinate + H2O + H+ | cytosol | - | 1035189.4.792.peg | -
ACCOALYS2: Lysine biosynthesis AAA pathway 2/AcetylCoA to Lysine | N2-Acetyl-L-aminoadipyl-delta-phosphate + NADPH → N2-Acetyl-L-aminoadipate semialdehyde + NADP+ + phosphate | cytosol | - | WP_006154196.1 or HMPREF9954_RS07225 | -
DAPDC: diaminopimelate decarboxylase | meso-2,6-Diaminoheptanedioate + H+ → CO2 + L-lysine | cytosol | 4.1.1.20 | HMPREF9954_RS11545 or WP_006155356.1 | -
LYSDC: lysine decarboxylase | H+ + L-lysine → 1,5-Diaminopentane + CO2 | cytosol | 4.1.1.18 | WP_006154438.1 or HMPREF9954_RS06610 | -

Genes: 1035189.4.1630.peg, 1035189.4.1240.peg, 1035189.4.1241.peg, 1035189.4.792.peg, WP_006154196.1, HMPREF9954_RS07225, 1035189.4.1631.peg, HMPREF9954_RS11545, WP_006155356.1, WP_006154438.1, HMPREF9954_RS06610, WP_025169286.1